One subsystem of Methanosarcina_barkeri_str._fusaro_SEED_model (yw595/SEED), a genome-scale metabolic model of Methanosarcina barkeri str. Fusaro: 14 reactions and 13 genes.
The model file names no subsystems; reactions are grouped by the subsystem or pathway that their identifiers have in BiGG, VMH, KEGG or MetaCyc, so a group may be only a fragment of its pathway.

- 2-Oxoglutarate + GABA -> L-Glutamate + 4-Oxobutanoate in the cytosol. 4-Aminobutanoate:2-oxoglutarate aminotransferase (EC 2.6.1.19), encoded by MBd0975.
- 2-Oxoglutarate + L-Alanine <-> Pyruvate + L-Glutamate in the cytosol. L-Alanine:2-oxoglutarate aminotransferase (EC 2.6.1.2), encoded by MBd3636.
- 2-Oxoglutarate + L-Aspartate <-> L-Glutamate + Oxaloacetate in the cytosol. L-Aspartate:2-oxoglutarate aminotransferase (EC 2.6.1.1), encoded by MBd2320.
- ATP + NH3 + L-Glutamate -> ADP + Phosphate + L-Glutamine + H+ in the cytosol. L-Glutamate:ammonia ligase (ADP-forming) (EC 6.3.1.2), encoded by MBd1772orMBd4690.
- H2O + ATP + L-Aspartate + L-Glutamine -> PPi + AMP + L-Glutamate + L-Asparagine in the cytosol. L-aspartate:L-glutamine amido-ligase (AMP-forming) (EC 6.3.5.4), encoded by MBd1288.
- L-Glutamate + H+ -> CO2 + GABA in the cytosol. L-Glutamate 1-carboxy-lyase (EC 4.1.1.19), encoded by (MBd3426orMBd1187)orMBd1891orMBd0731.
- H2O + NAD + L-Glutamate -> NADH + NH3 + 2-Oxoglutarate + H+ in the cytosol. L-Glutamate:NAD+ oxidoreductase (deaminating) (EC 1.4.1.2), encoded by MBd3526.
- NADPH + NH3 + 2-Oxoglutarate + H+ -> H2O + NADP + L-Glutamate in the cytosol. L-Glutamate:NADP+ oxidoreductase (deaminating) (EC 1.4.1.4), encoded by MBd3526.
- H2O + L-Asparagine -> NH3 + L-Aspartate in the cytosol. L-Asparagine amidohydrolase (EC 3.5.1.38), encoded by MBd4852.
- ATP + L-Aspartate + Citrulline -> PPi + AMP + L-Argininosuccinate in the cytosol. L-Citrulline:L-aspartate ligase (AMP-forming) (EC 6.3.4.5), encoded by MBd0981orMBd0198.
- L-Argininosuccinate <-> L-Arginine + Fumarate in the cytosol. N-(L-Argininosuccinate) arginie-lyase (EC 4.3.2.1), encoded by MBd4851.
- L-Glutamine + D-fructose-6-phosphate -> L-Glutamate + D-Glucosamine phosphate in the cytosol. L-Glutamine:D-fructose-6-phosphate aminotransferase (hexose (EC 2.6.1.16), encoded by MBd1904.
- H2O + NAD + 4-Oxobutanoate -> NADH + Succinate + 2 H+ in the cytosol. Succinate-semialdehyde:NAD+ oxidoreductase (EC 1.2.1.24), encoded by MBd0584orMBd3677orMBd4799.
- H2O + NADP + 4-Oxobutanoate -> NADPH + Succinate + 2 H+ in the cytosol. Succinate-semialdehyde:NADP+ oxidoreductase (EC 1.2.1.16, 1.2.1.79), encoded by MBd0584orMBd3677orMBd4799.

Subsystem: Alanine, aspartate and glutamate metabolism